# Cardiolipin Biosynthesis CL(20:5(5Z,8Z,11Z,14Z,17Z)/14:0/22:6(4Z,7Z,10Z,13Z,16Z,19Z)/20:3(11Z,14Z,17Z)) (SMP0229538)

Organism: Homo sapiens
Category: Metabolite Pathway / Metabolic

## Summary
Cardiolipin (CL) is an important component of the inner mitochondrial membrane where it constitutes about 20% of the total lipid composition. It is essential for the optimal function of numerous enzymes that are involved in mitochondrial energy metabolism (Wikipedia). Cardiolipin biosynthesis occurs mainly in the mitochondria, but there also exists an alternative synthesis route for CDP-diacylglycerol that takes place in the endoplasmic reticulum. This second route may supplement this pathway. All membrane-localized enzymes are coloured dark green in the image. First, dihydroxyacetone phosphate (or glycerone phosphate) from glycolysis is used by the cytosolic enzyme glycerol-3-phosphate dehydrogenase [NAD(+)] to synthesize sn-glycerol 3-phosphate. Second, the mitochondrial outer membrane enzyme glycerol-3-phosphate acyltransferase esterifies an acyl-group to the sn-1 position of sn-glycerol 3-phosphate to form 1-acyl-sn-glycerol 3-phosphate (lysophosphatidic acid or LPA). Third, the enzyme 1-acyl-sn-glycerol-3-phosphate acyltransferase converts LPA into phosphatidic acid (PA or 1,2-diacyl-sn-glycerol 3-phosphate) by esterifying an acyl-group to the sn-2 position of the glycerol backbone. PA is then transferred to the inner mitochondrial membrane to continue cardiolipin synthesis. Fourth, magnesium-dependent phosphatidate cytidylyltransferase catalyzes the conversion of PA into CDP-diacylglycerol. Fifth, CDP-diacylglycerol--glycerol-3-phosphate 3-phosphatidyltransferase synthesizes phosphatidylglycerophosphate (PGP). Sixth, phosphatidylglycerophosphatase and protein-tyrosine phosphatase dephosphorylates PGP to form phosphatidylglycerol (PG). Last, cardiolipin synthase catalyzes the synthesis of cardiolipin by transferring a phosphatidyl group from a second CDP-diacylglycerol to PG. It requires a divalent metal cation cofactor.

## Proteins
Glycerol-3-phosphate dehydrogenase [NAD(+)], cytoplasmic (GPD1, P21695); 1-Acyl-sn-glycerol-3-phosphate acyltransferase epsilon (AGPAT5, Q9NUQ2); Phosphatidate cytidylyltransferase 2 (CDS2, O95674); CDP-diacylglycerol--glycerol-3-phosphate 3-phosphatidyltransferase, mitochondrial (PGS1, Q32NB8); Phosphatidylglycerophosphatase and protein-tyrosine phosphatase 1 (PTPMT1, Q8WUK0); Cardiolipin synthase (CRLS1, Q9UJA2); Glycerol-3-phosphate acyltransferase

## Genes in the diagram
GPAM

## Metabolites
Coenzyme A; Cytidine monophosphate; Cytidine triphosphate; Dihydroxyacetone phosphate; Eicosapentaenoyl-CoA; Glycerol 3-phosphate; Hydrogen Ion; LysoPA(20:5(5Z,8Z,11Z,14Z,17Z)/0:0); NAD; NADH; PA(20:5(5Z,8Z,11Z,14Z,17Z)/14:0); PG(16:0/16:0); Phosphate; Pyrophosphate; Tetradecanoyl-CoA ; Water

## Reactions among these elements
1. Dihydroxyacetone phosphate + NADH => Glycerol 3-phosphate + NAD; catalysed by Glycerol-3-phosphate dehydrogenase [NAD(+)], cytoplasmic (GPD1)
2. Eicosapentaenoyl-CoA + Glycerol 3-phosphate => Coenzyme A + LysoPA(20:5(5Z,8Z,11Z,14Z,17Z)/0:0); catalysed by Glycerol-3-phosphate acyltransferase (GPAM)

## References
PMID 16678169, PMID 21173190, PMID 22409430, PMID 18238778, PMID 16460752, PMID 24549054, PMID 7772607, PMID 14702039, PMID 17974005